MetaCyc:urea cycle in Arabidopsis thaliana
Subsystem of Model Exported from COBRA Toolbox (emilpaulitz/PCM), a genome-scale metabolic model of Arabidopsis thaliana. It holds 5 reactions and 14 genes.

1. rxn07456, EC 6.3.5.5
   2 Adenosine 5-triphosphate + Ammonia + Bicarbonate => 2 Adenosine 5-diphosphate + Orthophosphate + 2 H+, proton + Carbamoyl phosphate  (chloroplast)
   Genes: CFC21_065334 or CFC21_071076 or CFC21_077062 or lcl_CM022217.1_prot_KAF7022644.1_2684 or lcl_CM022218.1_prot_KAF7029647.1_3154 or lcl_CM022219.1_prot_KAF7036665.1_2677

2. 2-(Nomega-L-arginino)succinate arginine-lyase (fumarate-forming), EC 4.3.2.1
   N-(L-Arginino)succinate <=> L-Arginine + 2 H+, proton + Fumarate  (chloroplast)

3. L-arginine amidinohydrolase, EC 3.5.3.1
   H2O, water + L-Arginine <=> L-Ornithine + Urea  (chloroplast)
   Genes: ARGAH2 [At4g08870]
   Note: Imported from aragem model, gpr from Uniprot

4. Carbamoyl-phosphate:L-ornithine carbamoyltransferase, EC 2.1.3.3
   L-Ornithine + Carbamoyl phosphate <=> Orthophosphate + L-Citrulline  (chloroplast)
   Genes: CFC21_031039 or CFC21_088881 or CFC21_093326

5. L-Citrulline:L-aspartate ligase (AMP-forming), EC 6.3.4.5
   Adenosine 5-triphosphate + Aspartate + L-Citrulline => Diphosphate, Pyrophosphate + Adenosine 5-monophosphate + N-(L-Arginino)succinate  (chloroplast)
   Genes: CFC21_002561 or CFC21_007303 or lcl_CM022211.1_prot_KAF6984578.1_3144 or lcl_CM022212.1_prot_KAF6990052.1_3254